Alanine and aspartate metabolism in Streptococcus agalactiae MRI Z1 199
Subsystem of AGORA2 Streptococcus agalactiae MRI Z1 199, a genome-scale metabolic model of Streptococcus agalactiae MRI Z1 199, version 2.01. It holds 8 reactions and 8 genes.

1. Alanine Racemase (ALAR), EC 5.1.1.1
   L-alanine <=> D-alanine  (cytosol)
   Genes: 1154836.3.195.peg

2. D-alanine--D-alanine ligase (EC 6.3.2.4) (ALAALA)
   2 D-alanine + ATP => ADP + D-Alanyl-D-alanine + H+ + phosphate  (cytosol)

3. N-Acetyl-L-Aspartate Amidohydrolase (NACASPAH), EC 3.5.1.15
   N-acetyl-L-aspartate(2-) + H2O => Acetate + L-aspartate  (cytosol)
   Genes: SAG0112_RS119465

4. argininosuccinate synthase, reversible (ARGSSr), EC 6.3.4.5
   L-aspartate + ATP + L-citrulline <=> AMP + N(omega)-(L-Arginino)succinate + H+ + Diphosphate  (cytosol)
   Genes: 1154836.3.573_23.peg

5. Argininosuccinate Lyase (ARGSL), EC 4.3.2.1
   N(omega)-(L-Arginino)succinate <=> L-arginine + Fumarate  (cytosol)
   Genes: 1154836.3.572_26.peg or 1154836.3.903_25.peg

6. asparagine synthetase (ASNS2), EC 6.3.1.1
   L-aspartate + ATP + Ammonium => AMP + L-asparagine + H+ + Diphosphate  (cytosol)
   Genes: 1154836.3.1199.peg

7. L-Asparagine Amidohydrolase / Cyanoamino Acid Metabolism / Nitrogen Metabolism Ec:3.5.1.1 Ec:3.5.1.38 (r0127)
   L-asparagine + H2O => L-aspartate + Ammonium  (cytosol)
   Genes: 1154836.3.200_15.peg

8. Aspartate Transaminase (ASPTA), EC 2.6.1.1
   2-Oxoglutarate + L-aspartate <=> L-glutamate + Oxaloacetate  (cytosol)
   Genes: 1154836.3.1124.peg